# Arginine biosynthesis - Achromobacter sp. 77
KEGG pathway acho00220
Organism: Achromobacter sp. 77 (Prokaryotes > Bacteria > Betaproteobacteria > Achromobacter)
Projected from a reference pathway through KEGG orthologs, so not all of it need apply to this organism.
Only part of this genome's gene assignments is listed here.
Class: Metabolism > Amino acid metabolism

## Ornithine biosynthesis, glutamate => ornithine (module M00028, complete in this genome)
Step 1: L-Glutamate => N-Acetyl-L-glutamate. Acetyl-CoA + L-Glutamate <=> CoA + N-Acetyl-L-glutamate (R00259, EC 2.3.1.1). Catalysed by glutamate N-acetyltransferase / amino-acid N-acetyltransferase: argJ (H4P35_02430); amino-acid N-acetyltransferase: argA (H4P35_08210).
Step 2: N-Acetyl-L-glutamate => N-Acetyl-L-glutamate 5-phosphate. ATP + N-Acetyl-L-glutamate <=> ADP + N-Acetyl-L-glutamate 5-phosphate (R02649, EC 2.7.2.8). Catalysed by acetylglutamate kinase: argB (H4P35_25525).
Step 3: N-Acetyl-L-glutamate 5-phosphate => N-Acetyl-L-glutamate 5-semialdehyde. N-Acetyl-L-glutamate 5-semialdehyde + Orthophosphate + NADP+ <=> N-Acetyl-L-glutamate 5-phosphate + NADPH + H+ (R03443, EC 1.2.1.38). Catalysed by N-acetyl-gamma-glutamyl-phosphate reductase: H4P35_02895, argC (H4P35_13890).
Step 4: N-Acetyl-L-glutamate 5-semialdehyde => N-Acetylornithine. N-Acetylornithine + 2-Oxoglutarate <=> N-Acetyl-L-glutamate 5-semialdehyde + L-Glutamate (R02283, EC 2.6.1.11). Catalysed by acetylornithine/N-succinyldiaminopimelate aminotransferase: H4P35_00365, H4P35_08100.
Step 5: N-Acetylornithine => L-Ornithine. N-Acetylornithine + H2O <=> Acetate + L-Ornithine (R00669, EC 3.5.1.16). Catalysed by acetylornithine deacetylase: argE (H4P35_05880). Alternatively: N-Acetylornithine + L-Glutamate <=> L-Ornithine + N-Acetyl-L-glutamate (R02282, EC 2.3.1.35). Catalysed by glutamate N-acetyltransferase / amino-acid N-acetyltransferase: argJ.

## Arginine biosynthesis, ornithine => arginine (module M00844, complete in this genome)
Step 1: Carbamoyl phosphate + L-Ornithine => L-Citrulline. Carbamoyl phosphate + L-Ornithine <=> Orthophosphate + L-Citrulline (R01398, EC 2.1.3.3). Catalysed by ornithine carbamoyltransferase: argF (H4P35_08095).
Step 2: L-Citrulline + L-Aspartate => N-(L-Arginino)succinate. ATP + L-Citrulline + L-Aspartate <=> AMP + Diphosphate + N-(L-Arginino)succinate (R01954, EC 6.3.4.5). Catalysed by argininosuccinate synthase: argG (H4P35_08065).
Step 3: N-(L-Arginino)succinate => L-Arginine + Fumarate. N-(L-Arginino)succinate <=> Fumarate + L-Arginine (R01086, EC 4.3.2.1). Catalysed by argininosuccinate lyase: argH (H4P35_10270), argH (H4P35_22475), H4P35_23595.

## Ornithine-ammonia cycle (module M00978, partly present)
Step 1: Ammonia => L-Glutamine. ATP + L-Glutamate + Ammonia <=> ADP + Orthophosphate + L-Glutamine (R00253, EC 6.3.1.2). Catalysed by glutamine synthetase: H4P35_26855.
Step 2: L-Glutamine => Carbamoyl phosphate. 2 ATP + L-Glutamine + HCO3- + H2O <=> 2 ADP + Orthophosphate + L-Glutamate + Carbamoyl phosphate (R00575, EC 6.3.5.5). Catalysed by carbamoyl-phosphate synthase large subunit: carB (H4P35_19970); carbamoyl-phosphate synthase small subunit: carA (H4P35_19975).
Step 3: Carbamoyl phosphate => L-Citrulline. Reaction R01398 (argF), as in step 1 of module M00844.
Step 4: L-Citrulline => N-(L-Arginino)succinate. Reaction R01954 (argG), as in step 2 of module M00844.
Step 5: N-(L-Arginino)succinate => L-Arginine. Reaction R01086 (argH, H4P35_23595), as in step 3 of module M00844.
Step 6: L-Arginine => CO2 + Ammonia. Reaction R13308.

## Further reactions
* N-Acetyl-L-citrulline => L-Citrulline. N-Acetyl-L-citrulline + H2O <=> Acetate + L-Citrulline (R09107, EC 3.5.1.16). Catalysed by acetylornithine deacetylase: argE.
* L-Arginine => L-Ornithine + Urea. L-Arginine + H2O <=> L-Ornithine + Urea (R00551, EC 3.5.3.1). Catalysed by arginase: rocF (H4P35_12790).
* L-Glutamate <=> Ammonia. L-Glutamate + NAD+ + H2O <=> 2-Oxoglutarate + Ammonia + NADH + H+ (R00243, EC 1.4.1.3). Catalysed by glutamate dehydrogenase (NAD(P)+): H4P35_11230.
* L-Glutamate <=> Ammonia. L-Glutamate + NADP+ + H2O <=> 2-Oxoglutarate + Ammonia + NADPH + H+ (R00248, EC 1.4.1.3, 1.4.1.4). Catalysed by glutamate dehydrogenase (NAD(P)+): H4P35_11230; glutamate dehydrogenase (NADP+): gdhA (H4P35_25615).
* L-Arginine <=> L-Citrulline. L-Arginine + H2O <=> L-Citrulline + Ammonia (R00552, EC 3.5.3.6). Catalysed by arginine deiminase: arcA (H4P35_18030).
* L-Glutamine => Ammonia. L-Glutamine + H2O <=> L-Glutamate + Ammonia (R00256, EC 6.3.5.5). Catalysed by carbamoyl-phosphate synthase large subunit: carB; carbamoyl-phosphate synthase small subunit: carA.
* Urea <=> Urea-1-carboxylate. ATP + Urea + HCO3- <=> ADP + Orthophosphate + Urea-1-carboxylate (R00774, EC 6.3.4.6). Catalysed by urea/guanidine carboxylase: uca (H4P35_20885).
* Urea-1-carboxylate => CO2. Urea-1-carboxylate + H2O <=> 2 CO2 + 2 Ammonia (R00005, EC 3.5.1.54). Catalysed by allophanate hydrolase: atzF (H4P35_20890).
* 2-Oxoglutarate => L-Glutamate. L-Aspartate + 2-Oxoglutarate <=> Oxaloacetate + L-Glutamate (R00355, EC 2.6.1.1). Catalysed by aspartate aminotransferase: H4P35_11815, H4P35_13710, H4P35_19165, H4P35_24180.

## Modules complete in this genome
* Ornithine biosynthesis, glutamate => ornithine (M00028)
* Arginine biosynthesis, ornithine => arginine (M00844)
